One subsystem of AGORA2 Escherichia coli 8 0586, a genome-scale metabolic model of Escherichia coli 8 0586, version 2.01: 15 reactions and 21 genes.

reaction | equation | compartment | EC | gene rule | PMID
2-dehydro-3-deoxy-6-phosphogalactonate aldolase | 2-Dehydro-3-deoxy-D-galactonate 6-phosphate <=> Glyceraldehyde 3-phosphate + Pyruvate | cytosol | 4.1.2.21 | BD70_RS22195 | -
Tagatose-bisphosphate aldolase | D-Tagatose 1,6-biphosphate <=> Dihydroxyacetone phosphate + Glyceraldehyde 3-phosphate | cytosol | 4.1.2.40 | BD70_RS22585 | -
galactose-6-phosphate isomerase | 6-Phospho-D-galactose <=> D-Tagatose 6-phosphate | cytosol | 5.3.1.26 | WP_000151715.1 or BD70_RS01700 | -
Galactitol-1-phosphate dehydrogenase | Galactitol 1-phosphate + NAD+ <=> H+ + NADH + D-Tagatose 6-phosphate | cytosol | 1.1.1.251 | (WP_000844219.1 or BD70_RS15970) or (BD70_RS15970 or WP_000844219.1) | -
galactitol-1-phosphate:NAD+ oxidoreductase | Galactitol 1-phosphate + NAD+ <=> L-Tagatose 6-phosphate + NADH | cytosol | - | BD70_RS15970 or WP_000844219.1 | -
3-Ketolactose galactohydrolase | 3-Ketolactose + H2O <=> 3-Keto-beta-D-galactose + beta D-glucose | cytosol | - | WP_000177948.1 or BD70_RS03465 | -
b-galactosidase | H2O + Lactose => D-Galactose + D-glucose | cytosol | 3.2.1.23 | (WP_000177948.1 or BD70_RS03465) or (BD70_RS03465 or WP_000177948.1) | -
D-Galactose:NAD+ 1-oxidoreductase | D-Galactose + H+ + NADH <=> galactitol + NAD+ | cytosol | - | WP_001186359.1 | -
D-Galactose:NADP+ 1-Oxidoreductase | D-Galactose + H+ + NADPH <=> galactitol + NADP+ | cytosol | 1.1.1.21 | WP_001186359.1 | -
Galactokinase | ATP + D-Galactose => ADP + D-galactopyranose 1-phosphate + H+ | cytosol | 2.7.1.6 | BD70_RS05575 or WP_000053415.1 | -
Galactose-1-Phosphate Uridylyltransferase | D-galactopyranose 1-phosphate + H+ + UTP <=> Diphosphate + UDP-D-galactose(2-) | cytosol | 2.7.7.10, 2.7.7.64 | WP_000191541.1 or BD70_RS05580 | -
UDPglucose 4-Epimerase | UDPglucose <=> UDP-D-galactose(2-) | cytosol | 5.1.3.2 | BD70_RS05585 or BD70_RS15740 or WP_001265443.1 | -
UDPglucose-Hexose-1-Phosphate Uridylyltransferase | D-galactopyranose 1-phosphate + UDPglucose <=> D-Glucose 1-phosphate + UDP-D-galactose(2-) | cytosol | 2.7.7.12 | - | -
UTP-Glucose-1-Phosphate Uridylyltransferase | D-Glucose 1-phosphate + H+ + UTP <=> Diphosphate + UDPglucose | cytosol | 2.7.7.9 | WP_000718995.1 or WP_000183060.1 or BD70_RS10135 or BD70_RS15735 | -
1,4-Lactone hydroxyacylhydrolase | 1,4-Lactone + H2O <=> 4-Hydroxyacid + H+ | cytosol | - | WP_000635546.1 | -

Subsystem: Galactose metabolism